Carbon fixation in photosynthetic organisms in Olsenella uli (strain ATCC 49627 / DSM 7084 / CIP 109912 / JCM 12494 / VPI D76D-27C)
Subsystem of Path2Models BMID000000140596, a genome-scale metabolic model of Olsenella uli (strain ATCC 49627 / DSM 7084 / CIP 109912 / JCM 12494 / VPI D76D-27C). It holds 19 reactions and 40 genes.
The model assigns no subsystems; reactions are grouped by the KEGG pathway of their KEGG reaction, so a group may be only a fragment of its pathway. Arrows are two-way because the pipeline did not curate directions.

- D-fructofuranose 1,6-bisphosphate(4-) ⇌ D-glyceraldehyde 3-phosphate + glycerone phosphate in the intracellular. D-fructose-1,6-bisphosphate D-glyceraldehyde-3-phosphate-lyase (glycerone-phosphate-forming) (EC 4.1.2.13), encoded by OLSU_RS00345 [Olsu_0063] or OLSU_RS00585 [Olsu_0112] or OLSU_RS02655 [Olsu_0537] or OLSU_RS03315 [Olsu_0672] or fba [Olsu_0682] or MetaCyc_GHMD_68_MONOMER or MetaCyc_GHMD_412_MONOMER or MetaCyc_GHMD_546_MONOMER or MetaCyc_GHMD_692_MONOMER. KEGG R01068, R01070.
- H(+) + NADH(2-) + 3-phosphonato-D-glyceroyl phosphate(4-) ⇌ D-glyceraldehyde 3-phosphate + NAD(+) + phosphate in the intracellular. D-glyceraldehyde-3-phosphate:NAD+ oxidoreductase (phosphorylating) (EC 1.2.1.12, 1.2.1.13, 1.2.1.59), encoded by gap [Olsu_1270] or MetaCyc_GHMD_1304_MONOMER. KEGG R01061.
- glycerone phosphate ⇌ D-glyceraldehyde 3-phosphate in the intracellular. D-glyceraldehyde-3-phosphate aldose-ketose-isomerase (EC 5.3.1.1), encoded by OLSU_RS00555 [Olsu_0106] or tpiA [Olsu_1268] or MetaCyc_GHMD_111_MONOMER or MetaCyc_GHMD_1302_MONOMER. KEGG R01015.
- sedoheptulose 7-phosphate(2-) + D-glyceraldehyde 3-phosphate ⇌ D-xylulose 5-phosphate(2-) + D-ribose 5-phosphate in the intracellular. Sedoheptulose-7-phosphate:D-glyceraldehyde-3-phosphate glycolaldehyde transferase (EC 2.2.1.1), encoded by OLSU_RS00310 [Olsu_0057] or OLSU_RS00315 [Olsu_0058] or MetaCyc_GHMD_61_MONOMER or MetaCyc_GHMD_62_MONOMER. KEGG R01641.
- D-ribulose 5-phosphate(2-) ⇌ D-ribose 5-phosphate in the intracellular. D-ribose-5-phosphate aldose-ketose-isomerase (EC 5.3.1.20, 5.3.1.6), encoded by rpiB [Olsu_0122] or MetaCyc_GHMD_127_MONOMER. KEGG R01056.
- D-xylulose 5-phosphate(2-) ⇌ D-ribulose 5-phosphate(2-) in the intracellular. D-Ribulose-5-phosphate 3-epimerase (EC 5.1.3.1), encoded by rpe [Olsu_0921] or MetaCyc_GHMD_945_MONOMER. KEGG R01529.
- D-xylulose 5-phosphate(2-) + D-erythrose 4-phosphate(2-) ⇌ D-glyceraldehyde 3-phosphate + beta-D-fructofuranose 6-phosphate(2-) in the intracellular. D-Fructose 6-phosphate:D-glyceraldehyde-3-phosphate glycolaldehyde transferase (EC 2.2.1.1), encoded by OLSU_RS00310 [Olsu_0057] or OLSU_RS00315 [Olsu_0058] or MetaCyc_GHMD_61_MONOMER or MetaCyc_GHMD_62_MONOMER. KEGG R01067, R01830.
- H(+) + 3-phosphonato-D-glyceroyl phosphate(4-) + NADPH ⇌ NADP(+) + D-glyceraldehyde 3-phosphate + phosphate in the intracellular. D-glyceraldehyde-3-phosphate:NADP+ oxidoreductase (phosphorylating) (EC 1.2.1.13, 1.2.1.59), encoded by gap [Olsu_1270]. KEGG R01063.
- CO(2) + pyruvate + NADPH ⇌ NADP(+) + (S)-malate in the intracellular. (S)-Malate:NADP+ oxidoreductase(oxaloacetate-decarboxylating) (EC 1.1.1.38, 1.1.1.39, 1.1.1.40, 4.1.1.3), encoded by MetaCyc_GHMD_387_MONOMER. KEGG R00216.
- NAD(+) + (S)-malate ⇌ NADH(2-) + CO(2) + pyruvate in the intracellular. (S)-malate:NAD+ oxidoreductase (decarboxylating) (EC 1.1.1.38, 1.1.1.39, 1.1.1.40, 4.1.1.3), encoded by OLSU_RS01885 [Olsu_0379] or MetaCyc_GHMD_387_MONOMER. KEGG R00214.
- CO(2) + ADP + phosphoenolpyruvate ⇌ ATP + oxaloacetate in the intracellular. ATP:oxaloacetate carboxy-lyase (transphosphorylating;phosphoenolpyruvate-forming) (EC 4.1.1.49), encoded by pckA [Olsu_0824] or OLSU_RS06815 [Olsu_1361] or MetaCyc_GHMD_844_MONOMER. KEGG R00341.
- oxaloacetate + L-glutamate ⇌ 2-oxoglutarate + L-aspartate(1-) in the intracellular. L-Aspartate:2-oxoglutarate aminotransferase (EC 2.6.1.1), encoded by OLSU_RS00500 [Olsu_0095] or OLSU_RS05990 [Olsu_1197]. KEGG R00355.
- pyruvate + L-glutamate ⇌ 2-oxoglutarate + L-alanine zwitterion in the intracellular. L-Alanine:2-oxoglutarate aminotransferase (EC 2.6.1.2), encoded by OLSU_RS05990 [Olsu_1197] or OLSU_RS00500 [Olsu_0095]. KEGG R00258.
- H(+) + oxaloacetate + phosphate ⇌ CO(2) + H2O + phosphoenolpyruvate in the intracellular. phosphate:oxaloacetate carboxy-lyase (adding phosphate;phosphoenolpyruvate-forming) (EC 4.1.1.31), encoded by OLSU_RS06815 [Olsu_1361] or pckA [Olsu_0824]. KEGG R00345.
- pyruvate + ATP + phosphate ⇌ H(+) + diphosphate(3-) + AMP + phosphoenolpyruvate in the intracellular. ATP:pyruvate,phosphate phosphotransferase (EC 2.7.9.1), encoded by ppdK [Olsu_0883] or MetaCyc_GHMD_904_MONOMER. KEGG R00206.
- H(+) + NADH(2-) + oxaloacetate ⇌ NAD(+) + (S)-malate in the intracellular. (S)-malate:NAD+ oxidoreductase (EC 1.1.1.299, 1.1.1.37, 1.1.1.38), encoded by MetaCyc_GHMD_47_MONOMER or MetaCyc_GHMD_278_MONOMER. KEGG R00342.
- H2O + D-fructofuranose 1,6-bisphosphate(4-) ⇌ beta-D-fructofuranose 6-phosphate(2-) + phosphate in the intracellular. D-Fructose-1,6-bisphosphate 1-phosphohydrolase (EC 3.1.3.11), encoded by OLSU_RS05225 [Olsu_1042] or OLSU_RS02435 [Olsu_0493] or OLSU_RS05910 [Olsu_1178] or MetaCyc_GHMD_1068_MONOMER. KEGG R00762, R04780.
- D-erythrose 4-phosphate(2-) + glycerone phosphate ⇌ sedoheptulose 1,7-bisphosphate(4-) in the intracellular. Sedoheptulose 1,7-bisphosphate D-glyceraldehyde-3-phosphate-lyase (EC 4.1.2.-, 4.1.2.13), encoded by OLSU_RS00345 [Olsu_0063] or OLSU_RS00585 [Olsu_0112] or OLSU_RS02655 [Olsu_0537] or OLSU_RS03315 [Olsu_0672] or fba [Olsu_0682]. KEGG R01829.
- 3-phosphonato-D-glyceroyl phosphate(4-) + ADP ⇌ 3-phospho-D-glycerate + ATP in the intracellular. ATP:3-phospho-D-glycerate 1-phosphotransferase (EC 2.7.2.3), encoded by OLSU_RS06360 [Olsu_1269] or MetaCyc_GHMD_1303_MONOMER. KEGG R01512.